Acylglycerides metabolism in Homo sapiens
Subsystem of blankName (saracardoso/Metabolic_Models), a genome-scale metabolic model of Homo sapiens. It holds 21 reactions and 39 genes.

1. MAR00001, EC 3.1.1.34, 3.1.1.23
   chylomicron → chylomicron remnant + 77243 TAG-chylomicron pool  (extracellular)
   Genes: MGLL or ABHD12 or SDC1 or HSPG2 or ABHD6 or LPL or GPIHBP1
   Evidence: PMID 3942763, 1279089, 5057882, 8728311, 16200213 Closed in the default model.

2. MAR00002, EC 3.1.1.34
   H2O + TAG-chylomicron pool → 1,2-diacylglycerol-chylomicron pool + fatty acid-chylomicron pool  (extracellular)
   Genes: LPL Closed in the default model.

3. MAR00003, EC 3.1.1.3
   1,2-diacylglycerol-chylomicron pool + H2O → 1-acylglycerol-chylomicron pool + fatty acid-chylomicron pool  (extracellular)
   Genes: PNPLA4 or LIPE or PNPLA3 or LIPG or AADAC or DAGLA or DAGLB or LIPC or CEL or PNLIP or PNPLA2 or LIPF or PNLIPRP1 or PNLIPRP3 or PNLIPRP2
   Evidence: PMID 11040182, 1379598, 11812220, 15224187 Closed in the default model.

4. MAR00005, EC 3.1.1.23
   1-acylglycerol-chylomicron pool + H2O → glycerol + fatty acid-chylomicron pool  (cytosol)
   Genes: MGLL or ABHD12 or ABHD6
   Evidence: PMID 2318975, 15272052, 8526865, 889853, 9341166 Closed in the default model.

5. MAR00449, EC 1.1.5.3
   FAD + sn-glycerol-3-phosphate → DHAP + FADH2  (mitochondria)
   Genes: GPD2
   Evidence: PMID 7821823, 8687421, 8163052 Closed in the default model.

6. MAR00668, EC 3.1.1.3
   1,2-diacylglycerol-LD-PI pool + H2O → 1-acylglycerol-LD-PI pool + H+ + fatty acid pool  (cytosol)
   Genes: PNPLA4 or LIPE or PNPLA3 or LIPG or AADAC or DAGLA or DAGLB or LIPC or CEL or PNLIP or PNPLA2 or LIPF or PNLIPRP1 or PNLIPRP3 or PNLIPRP2
   Evidence: PMID 11812220, 15224187

7. MAR00683, EC 3.1.1.23
   1-acylglycerol-LD-PI pool + H2O → glycerol + H+ + fatty acid pool  (cytosol)
   Genes: MGLL or ABHD12 or ABHD6
   Evidence: PMID 15272052, 8526865, 889853, 9341166 Closed in the default model.

8. MAR00669, EC 3.1.1.3
   1,2-diacylglycerol-LD-PC pool + H2O → 1-acylglycerol-LD-PC pool + H+ + fatty acid pool  (cytosol)
   Genes: PNPLA4 or LIPE or PNPLA3 or LIPG or AADAC or DAGLA or DAGLB or LIPC or CEL or PNLIP or PNPLA2 or LIPF or PNLIPRP1 or PNLIPRP3 or PNLIPRP2
   Evidence: PMID 11812220, 15224187 Closed in the default model.

9. MAR00680, EC 3.1.1.23
   1-acylglycerol-LD-PC pool + H2O → glycerol + H+ + fatty acid pool  (cytosol)
   Genes: MGLL or ABHD12 or ABHD6
   Evidence: PMID 15272052, 8526865, 889853, 9341166 Closed in the default model.

10. MAR00670, EC 3.1.1.3
   1,2-diacylglycerol-LD-PE pool + H2O → 1-acylglycerol-LD-PE pool + H+ + fatty acid pool  (cytosol)
   Genes: PNPLA4 or LIPE or PNPLA3 or LIPG or AADAC or DAGLA or DAGLB or LIPC or CEL or PNLIP or PNPLA2 or LIPF or PNLIPRP1 or PNLIPRP3 or PNLIPRP2
   Evidence: PMID 11812220, 15224187 Closed in the default model.

11. MAR00681, EC 3.1.1.23
   1-acylglycerol-LD-PE pool + H2O → glycerol + H+ + fatty acid pool  (cytosol)
   Genes: MGLL or ABHD12 or ABHD6
   Evidence: PMID 15272052, 8526865, 889853, 9341166 Closed in the default model.

12. MAR00671, EC 3.1.1.3
   1,2-diacylglycerol-LD-PS pool + H2O → 1-acylglycerol-LD-PS pool + H+ + fatty acid pool  (cytosol)
   Genes: PNPLA4 or LIPE or PNPLA3 or LIPG or AADAC or DAGLA or DAGLB or LIPC or CEL or PNLIP or PNPLA2 or LIPF or PNLIPRP1 or PNLIPRP3 or PNLIPRP2
   Evidence: PMID 11812220, 15224187 Closed in the default model.

13. MAR00682, EC 3.1.1.23
   1-acylglycerol-LD-PS pool + H2O → glycerol + H+ + fatty acid pool  (cytosol)
   Genes: MGLL or ABHD12 or ABHD6
   Evidence: PMID 15272052, 8526865, 889853, 9341166 Closed in the default model.

14. MAR00672, EC 3.1.1.3
   1,2-diacylglycerol-LD-SM pool + H2O → 1-acylglycerol-LD-SM pool + H+ + fatty acid pool  (cytosol)
   Genes: PNPLA4 or LIPE or PNPLA3 or LIPG or AADAC or DAGLA or DAGLB or LIPC or CEL or PNLIP or PNPLA2 or LIPF or PNLIPRP1 or PNLIPRP3 or PNLIPRP2
   Evidence: PMID 11812220, 15224187 Closed in the default model.

15. MAR00684, EC 3.1.1.23
   1-acylglycerol-LD-SM pool + H2O → glycerol + H+ + fatty acid pool  (cytosol)
   Genes: MGLL or ABHD12 or ABHD6
   Evidence: PMID 15272052, 8526865, 889853, 9341166 Closed in the default model.

16. MAR07588, EC 2.3.1.42
   DHAP + acyl-CoA pool → acylglycerone-phosphate + CoA  (cytosol)
   Genes: GNPAT Closed in the default model.

17. MAR00604, EC 2.7.1.107
   1,2-diacylglycerol-LD-TAG pool + ATP → ADP + H+ + phosphatidate-LD-TAG pool  (cytosol)
   Genes: DGKG or DGKA or DGKD or DGKH or DGKB or DGKQ or DGKZ or DGKE or DGKI or DGKK Closed in the default model.

18. MAR00605, EC 2.3.1.20, 2.3.1.22
   1,2-diacylglycerol-LD-TAG pool + acyl-CoA pool → CoA + TAG-LD pool  (cytosol)
   Genes: DGAT2 or MOGAT3 or MOGAT1 or MOGAT2 or DGAT1
   Evidence: PMID 9789033 Closed in the default model.

19. MAR00665, EC 3.1.1.3
   H2O + TAG-LD pool → 1,2-diacylglycerol-LD-TAG pool + H+ + fatty acid pool  (cytosol)
   Genes: PNPLA4 or LIPE or PNPLA3 or LIPG or AADAC or DAGLA or DAGLB or LIPC or CEL or PNLIP or PNPLA2 or LIPF or PNLIPRP1 or PNLIPRP3 or PNLIPRP2
   Evidence: PMID 11812220, 15224187 Closed in the default model.

20. MAR00667, EC 3.1.1.3
   1,2-diacylglycerol-LD-TAG pool + H2O → 1-acylglycerol-LD-TG1 pool + H+ + fatty acid pool  (cytosol)
   Genes: PNPLA4 or LIPE or PNPLA3 or LIPG or AADAC or DAGLA or DAGLB or LIPC or CEL or PNLIP or PNPLA2 or LIPF or PNLIPRP1 or PNLIPRP3 or PNLIPRP2
   Evidence: PMID 11812220, 15224187 Closed in the default model.

21. MAR00679, EC 3.1.1.23
   1-acylglycerol-LD-TG1 pool + H2O → glycerol + H+ + fatty acid pool  (cytosol)
   Genes: MGLL or ABHD12 or ABHD6
   Evidence: PMID 15272052, 8526865, 889853, 9341166 Closed in the default model.

Genes: MGLL, ABHD12, SDC1, HSPG2, ABHD6, LPL, GPIHBP1, PNPLA4, LIPE, PNPLA3, LIPG, AADAC, DAGLA, DAGLB, LIPC, CEL, PNLIP, PNPLA2, LIPF, PNLIPRP1, PNLIPRP3, PNLIPRP2, GPD2, DGKG, DGKA, DGKD, DGKH, DGKB, DGKQ, DGKZ, DGKE, DGKI, DGKK, DGAT2, MOGAT3, MOGAT1, MOGAT2, DGAT1, GNPAT